model_modified (SysBioChalmers/EnzymeConstrained_humanModels): Inositol phosphate metabolism
Organism: Homo sapiens
84 reactions and 85 genes.

- 5-pp-inspP5 + H2O -> H+ + myo-inositol-hexakisphosphate + Pi in the nucleus. HMR_7654 (EC 2.7.4.21), encoded by IP6K2 or PPIP5K2 or PPIP5K1 or IP6K1.
- 1D-myo-inositol-1,3,4,6-tetrakisphosphate + ATP -> 1D-myo-inositol-1,3,4,5,6-pentakisphosphate + ADP + H+ in the nucleus. HMR_8800 (EC 2.7.1.151), encoded by IPMK.
- 1D-myo-inositol-bisdiphosphate-tetrakisphosphate + 2 H2O -> 1D-myo-inositol-1,3,4,5,6-pentakisphosphate + Pi + PPi in the nucleus. HMR_8836 (EC 2.7.4.21), encoded by IP6K2 or PPIP5K2 or PPIP5K1 or IP6K1.
- 1D-myo-inositol-bisdiphosphate-tetrakisphosphate + H2O -> 1D-myo-inositol-1,3,4,5,6-pentakisphosphate + H+ + Pi in the nucleus. Diphosphoinositol-1, 3, 4, 6-Tetrakisphosphate Diphosphohydrolase, Nucleus, encoded by IP6K2 or IP6K1. PMID 11502751.
- H2O + PI pool -> 1,2-diacylglycerol-LD-PI pool + inositol-1-phosphate in the cytosol. HMR_0663 (EC 3.1.4.11), encoded by PLCD4 or PLCG1 or PLCB2 or PLCE1 or PLCB3 or PLCL2 or PLCD3 or PLCD1 or ENSG00000197943 or PLCXD2. PMID 11509606, 7356635.
- inositol-1-phosphate -> glucose-6-phosphate in the cytosol. HMR_4308 (EC 5.5.1.4), encoded by ISYNA1. PMID 12941308.
- glucose-6-phosphate -> 1D-myo-inositol-3-phosphate in the cytosol. HMR_6572 (EC 5.5.1.4), encoded by ISYNA1.
- 1D-myo-inositol-3-phosphate + H2O -> inositol + Pi in the cytosol. HMR_6571 (EC 3.1.3.25), encoded by BPNT2 or IMPA1 or IMPA2.
- H2O + inositol-1-phosphate -> inositol + Pi in the cytosol. HMR_6540 (EC 3.1.3.25), encoded by BPNT2 or IMPA1 or IMPA2. PMID 1319157, 2829849, 2906139, 2999094.
- ATP + PI pool -> 1-phosphatidyl-1D-myo-inositol-3-phosphate + ADP + H+ in the cytosol. HMR_6542 (EC 2.7.1.137), encoded by PIK3C3.
- 1-phosphatidyl-1D-myo-inositol-3-phosphate + H2O -> PI pool + Pi in the cytosol. HMR_6543 (EC 3.1.3.64), encoded by MTMR12 or MTM1. PMID 7556092.
- ATP + PI pool -> 1-phosphatidyl-1D-myo-inositol-4-phosphate + ADP + H+ in the cytosol. HMR_6546 (EC 2.7.1.67), encoded by PI4K2B or PI4KB or PI4K2A or PI4KA or ENSG00000281028. PMID 7556092.
- 1-phosphatidyl-1D-myo-inositol-4-phosphate + H2O -> PI pool + Pi in the cytosol. HMR_6547 (EC 3.1.3.-), encoded by MTMR7 or PHPT1 or MTMR1 or MTMR2 or NT5DC3 or FIG4 or NT5C or SGPP1 or CTDSPL2 or MTMR6 or DUSP11 or PTPDC1 or MTMR14 or INPPL1 or PMPCA or INPP5F or NT5M or PLPP6 or SACM1L or MDP1. PMID 7556092.
- ATP + PI pool -> 1-phosphatidyl-1D-myo-inositol-5-phosphate + ADP in the cytosol. HMR_6579 (EC 2.7.1.68), encoded by PIP5K1A or PIP5KL1 or PIP5K1C. PMID 9211928, 10231032, 11493657, 10358929.
- 1-phosphatidyl-1D-myo-inositol-5-phosphate + ATP -> ADP + phosphatidylinositol-4,5-bisphosphate in the cytosol. HMR_6554 (EC 2.7.1.149), encoded by PIP4K2A or PIP4K2C or PIP4K2B. PMID 9356448, 7567999, 11756679, 9295334, 7556092.
- H2O + phosphatidylinositol-4,5-bisphosphate -> 1-phosphatidyl-1D-myo-inositol-4-phosphate + Pi in the cytosol. HMR_6552 (EC 3.1.3.36), encoded by SYNJ2 or OCRL or INPP5E or SYNJ1 or INPP5B.
- 1-phosphatidyl-1D-myo-inositol-4-phosphate + ATP -> 1-phosphatidyl-1D-myo-inositol-3,4-bisphosphate + ADP + H+ in the cytosol. HMR_6548 (EC 2.7.1.154), encoded by PIK3C2A and PIK3C2B.
- 1-phosphatidyl-1D-myo-inositol-3,4-bisphosphate + H2O -> 1-phosphatidyl-1D-myo-inositol-3-phosphate + Pi in the cytosol. 1-Phosphatidyl-1D-Myo-Inositol-3, 4-Bisphosphate 4-Phosphohydrolase (EC 3.1.3.66), encoded by INPP4A or INPP4B.
- 1-phosphatidyl-1D-myo-inositol-3-phosphate + ATP -> 1-phosphatidyl-myo-inositol-3,5-bisphosphate + ADP in the cytosol. HMR_6544 (EC 2.7.1.150), encoded by PIKFYVE. PMID 9211928, 10231032, 11493657, 10358929.
- 1-phosphatidyl-myo-inositol-3,5-bisphosphate + H2O -> 1-phosphatidyl-1D-myo-inositol-3-phosphate + Pi in the cytosol. HMR 6545 (EC 3.1.3.-), encoded by MTMR7 or PHPT1 or MTMR1 or MTMR2 or NT5DC3 or FIG4 or NT5C or SGPP1 or CTDSPL2 or MTMR6 or DUSP11 or PTPDC1 or MTMR14 or INPPL1 or PMPCA or INPP5F or NT5M or PLPP6 or SACM1L or MDP1.
- 1-phosphatidyl-1D-myo-inositol-3-phosphate + ATP -> 1-phosphatidyl-1D-myo-inositol-3,4-bisphosphate + ADP + H+ in the cytosol. HMR_8813 (EC 2.7.1.68), encoded by PIP5K1A or PIP5KL1 or PIP5K1C.
- 1-phosphatidyl-1D-myo-inositol-3,4-bisphosphate + H2O -> 1-phosphatidyl-1D-myo-inositol-4-phosphate + Pi in the cytosol. Phosphatidylinositol-3, 4, 5-Trisphosphate 3-Phosphatase (EC 3.1.3.67), encoded by PTEN.
- 1-phosphatidyl-1D-myo-inositol-4-phosphate + ATP -> ADP + H+ + phosphatidylinositol-4,5-bisphosphate in the cytosol. HMR_6551 (EC 2.7.1.68), encoded by PIP5K1A or PIP5KL1 or PIP5K1C.
- H2O + phosphatidylinositol-4,5-bisphosphate -> 1-phosphatidyl-1D-myo-inositol-5-phosphate + Pi in the cytosol. HMR_6553 (EC 3.1.3.78), encoded by PIP4P2 or PIP4P1.
- 1-phosphatidyl-1D-myo-inositol-5-phosphate + H2O -> PI pool + Pi in the cytosol. Phosphatidylinositol-3, 4, 5-Trisphosphate 3-Phosphatase (EC 3.1.3.67), encoded by PTEN. PMID 7556092, 9367831.
- H2O + PI pool -> 1,2-diacylglycerol-LD-TAG pool + H+ + inositol-1-phosphate in the cytosol. HMR_8832 (EC 3.1.4.11), encoded by PLCD4 or PLCG1 or PLCB2 or PLCE1 or PLCB3 or PLCL2 or PLCD3 or PLCD1 or ENSG00000197943 or PLCXD2.
- 1-phosphatidyl-1D-myo-inositol-5-phosphate + ATP -> 1-phosphatidyl-myo-inositol-3,5-bisphosphate + ADP + H+ in the cytosol. HMR_6587 (EC 2.7.1.137), encoded by PIK3C3. PMID 9211928, 9043658, 11493657, 10358929.
- 1-phosphatidyl-1D-myo-inositol-5-phosphate + ATP -> ADP + H+ + phosphatidylinositol-3,5-bisphosphate in the cytosol. HMR_8824 (EC 2.7.1.137), encoded by PIK3C3.
- H2O + phosphatidylinositol-3,5-bisphosphate -> 1-phosphatidyl-1D-myo-inositol-5-phosphate + Pi in the cytosol. HMR_6591 (EC 3.1.3.-), encoded by MTMR7 or PHPT1 or MTMR1 or MTMR2 or NT5DC3 or FIG4 or NT5C or SGPP1 or CTDSPL2 or MTMR6 or DUSP11 or PTPDC1 or MTMR14 or INPPL1 or PMPCA or INPP5F or NT5M or PLPP6 or SACM1L or MDP1. PMID 7556092.
- ATP + phosphatidylinositol-3,5-bisphosphate -> ADP + H+ + phosphatidylinositol-3,4,5-trisphosphate in the cytosol. 1-Phosphatidylinositol-4-Phosphate 5-Kinase (EC 2.7.1.68), encoded by PIP5K1A or PIP5KL1 or PIP5K1C. PMID 9211928, 10231032, 11493657, 10358929.
- H2O + phosphatidylinositol-3,4,5-trisphosphate -> phosphatidylinositol-4,5-bisphosphate + Pi in the cytosol. HMR_6556 (EC 3.1.3.67), encoded by PTEN.
- ATP + phosphatidylinositol-4,5-bisphosphate -> ADP + H+ + phosphatidylinositol-3,4,5-trisphosphate in the cytosol. HMR_6555 (EC 2.7.1.153), encoded by (PIK3CA and PIK3R1) or PIK3CB or PIK3R2 or PIK3R3 or HCST or PIK3R6.
- H2O + phosphatidylinositol-3,4,5-trisphosphate -> 1-phosphatidyl-1D-myo-inositol-3,4-bisphosphate + Pi in the cytosol. HMR_6557 (EC 3.1.3.-), encoded by MTMR7 or PHPT1 or MTMR1 or MTMR2 or NT5DC3 or FIG4 or NT5C or SGPP1 or CTDSPL2 or MTMR6 or DUSP11 or PTPDC1 or MTMR14 or INPPL1 or PMPCA or INPP5F or NT5M or PLPP6 or SACM1L or MDP1. PMID 7556092.
- 1-phosphatidyl-1D-myo-inositol-3,4-bisphosphate + ATP -> ADP + H+ + phosphatidylinositol-3,4,5-trisphosphate in the cytosol. HMR_6592 (EC 2.7.1.68), encoded by PIP5K1A or PIP5KL1 or PIP5K1C. PMID 9211928, 10231032, 11493657, 10358929.
- H2O + phosphatidylinositol-3,4,5-trisphosphate -> phosphatidylinositol-3,5-bisphosphate + Pi in the cytosol. Phosphatidylinositol-3, 4, 5-Trisphosphate 3-Phosphatase (EC 3.1.3.67), encoded by PTEN. PMID 7556092.
- H2O + phosphatidylinositol-4,5-bisphosphate -> 1,2-diacylglycerol-LD-TAG pool + D-myo-inositol-1,4,5-trisphosphate + H+ in the cytosol. HMR_6559 (EC 3.1.4.11), encoded by PLCD4 or PLCG1 or PLCB2 or PLCE1 or PLCB3 or PLCL2 or PLCD3 or PLCD1 or ENSG00000197943 or PLCXD2.
- D-myo-inositol-1,4,5-trisphosphate + H2O -> 1D-myo-inositol-1,4-bisphosphate + Pi in the cytosol. HMR_6560 (EC 3.1.3.56), encoded by INPP5A or INPP5K.
- 1D-myo-inositol-1,4-bisphosphate + H2O -> 1D-myo-inositol-4-phosphate + Pi in the cytosol. HMR_6561 (EC 3.1.3.57), encoded by INPP1.
- 1D-myo-inositol-4-phosphate + H2O -> inositol + Pi in the cytosol. HMR_6562 (EC 3.1.3.25), encoded by BPNT2 or IMPA1 or IMPA2.
- ATP + D-myo-inositol-1,4,5-trisphosphate -> 1D-myo-inositol-1,3,4,5-tetrakisphosphate + ADP + H+ in the cytosol. HMR_6563 (EC 2.7.1.127), encoded by ITPKC or ITPKA or ITPKB.
- 1D-myo-inositol-1,3,4,5-tetrakisphosphate + H2O -> D-myo-inositol-1,4,5-trisphosphate + Pi in the cytosol. HMR_6564 (EC 3.1.3.62), encoded by MINPP1.
- ATP + D-myo-inositol-1,4,5-trisphosphate -> 1D-myo-inositol-1,4,5,6-tetrakisphosphate + ADP + H+ in the cytosol. HMR_6573 (EC 2.7.1.151), encoded by IPMK.
- 1D-myo-inositol-1,4,5,6-tetrakisphosphate + ATP -> 1D-myo-inositol-1,3,4,5,6-pentakisphosphate + ADP + H+ in the cytosol. HMR_6574 (EC 2.7.1.151), encoded by IPMK.
- 1D-myo-inositol-1,3,4,5,6-pentakisphosphate + ADP + H+ <-> 1D-myo-inositol-3,4,5,6-tetrakisphosphate + ATP in the cytosol. HMR_6575 (EC 2.7.1.134), encoded by ITPK1.
- 1D-myo-inositol-1,3,4,5,6-pentakisphosphate + ATP -> ADP + H+ + myo-inositol-hexakisphosphate in the cytosol. HMR_6576 (EC 2.7.1.158), encoded by IPPK.
- ATP + myo-inositol-hexakisphosphate -> 5-pp-inspP5 + ADP in the cytosol. HMR_7652 (EC 2.7.4.21), encoded by IP6K2 or PPIP5K2 or PPIP5K1 or IP6K1.
- 5-pp-inspP5 + H2O -> H+ + myo-inositol-hexakisphosphate + Pi in the cytosol. HMR_7655 (EC 3.6.1.52), encoded by NUDT4 or NUDT3.
- 5-pp-inspP5 + ATP -> 1D-myo-inositol-bisdiphosphate-tetrakisphosphate + ADP in the cytosol. HMR_7656 (EC 2.7.4.24), encoded by PPIP5K2 or PPIP5K1.
- 1D-myo-inositol-bisdiphosphate-tetrakisphosphate + 2 H2O -> 1D-myo-inositol-1,3,4,5,6-pentakisphosphate + Pi + PPi in the cytosol. HMR_8835 (EC 2.7.4.21), encoded by IP6K2 or PPIP5K2 or PPIP5K1 or IP6K1.
- 1D-myo-inositol-bisdiphosphate-tetrakisphosphate + H2O -> 1D-myo-inositol-1,3,4,5,6-pentakisphosphate + H+ + Pi in the cytosol. Diphosphoinositol-1, 3, 4, 6-Tetrakisphosphate Diphosphohydrolase (EC 3.1.4.3), encoded by IP6K1. PMID 11502751.
- 1D-myo-inositol-1,3,4,5-tetrakisphosphate + H2O -> 1D-myo-inositol-1,3,4-trisphosphate + Pi in the cytosol. HMR_6565 (EC 3.1.3.56, 3.1.3.86), encoded by INPP5A or INPP5K or INPP5D.
- 1D-myo-inositol-1,3,4-trisphosphate + ATP -> 1D-myo-inositol-1,3,4,5-tetrakisphosphate + ADP + H+ in the cytosol. HMR_6566 (EC 2.7.1.159), encoded by ITPK1.
- 1D-myo-inositol-1,3,4-trisphosphate + ATP -> 1D-myo-inositol-1,3,4,6-tetrakisphosphate + ADP + H+ in the cytosol. HMR_6567 (EC 2.7.1.159), encoded by ITPK1.
- 1D-myo-inositol-1,3,4,6-tetrakisphosphate + ATP -> 1D-myo-inositol-1,3,4,5,6-pentakisphosphate + ADP + H+ in the cytosol. HMR_6568 (EC 2.7.1.140), encoded by IPMK.
- 1D-myo-inositol-1,3,4-trisphosphate + H2O -> 1D-myo-inositol-3,4-bisphosphate + Pi in the cytosol. HMR_6569 (EC 3.1.3.57), encoded by INPP1.
- 1D-myo-inositol-3,4-bisphosphate + H2O -> 1D-myo-inositol-3-phosphate + Pi in the cytosol. HMR_6570 (EC 3.1.3.66), encoded by INPP4A or INPP4B.
- 1D-myo-inositol-1,3,4-trisphosphate + H2O -> inositol-1,3-bisphosphate + Pi in the cytosol. HMR_8801, no gene assigned.
- H2O + inositol-1,3-bisphosphate -> inositol-1-phosphate + Pi in the cytosol. HMR_8802, encoded by MTM1.
- 1-phosphatidyl-1D-myo-inositol-4-phosphate + H2O -> 1,2-diacylglycerol-LD-TAG pool + 1D-myo-inositol-1,4-bisphosphate + H+ in the cytosol. HMR_8822 (EC 3.1.4.11), encoded by PLCD4 or PLCG1 or PLCB2 or PLCE1 or PLCB3 or PLCL2 or PLCD3 or PLCD1 or ENSG00000197943 or PLCXD2.
- 1-phosphatidyl-1D-myo-inositol-3-phosphate + ATP -> ADP + H+ + phosphatidylinositol-3,5-bisphosphate in the cytosol. HMR_8815 (EC 2.7.1.68), encoded by PIP5K1A or PIP5KL1 or PIP5K1C.
- ATP + PI pool -> 1-phosphatidyl-1D-myo-inositol-5-phosphate + ADP in the Golgi apparatus. 1-Phosphatidylinositol-4-Phosphate 5-Kinase (EC 2.7.1.68), encoded by PIP5K1A or PIP5KL1 or PIP5K1C. PMID 9211928, 10231032, 11493657, 10358929.
- 1-phosphatidyl-1D-myo-inositol-5-phosphate + H2O -> PI pool + Pi in the Golgi apparatus. Phosphatidylinositol-3, 4, 5-Trisphosphate 3-Phosphatase (EC 3.1.3.67), encoded by PTEN. PMID 7556092, 9367831.
- ATP + PI pool -> 1-phosphatidyl-1D-myo-inositol-5-phosphate + ADP in the endoplasmic reticulum. HMR_6581 (EC 2.7.1.68), encoded by PIP5K1A or PIP5KL1 or PIP5K1C. PMID 9211928, 10231032, 11493657, 10358929.
- 1-phosphatidyl-1D-myo-inositol-5-phosphate + H2O -> PI pool + Pi in the endoplasmic reticulum. HMR_6585 (EC 3.1.3.67), encoded by PTEN. PMID 7556092, 9367831.
- 1D-myo-inositol-1,3,4,5-tetrakisphosphate + ATP -> 1D-myo-inositol-1,3,4,5,6-pentakisphosphate + ADP + H+ in the nucleus. HMR_8799 (EC 2.7.1.151), encoded by IPMK.
- 1D-myo-inositol-1,4,5,6-tetrakisphosphate + ATP -> 1D-myo-inositol-1,3,4,5,6-pentakisphosphate + ADP + H+ in the nucleus. HMR_8803 (EC 2.7.1.151), encoded by IPMK.
- ATP + D-myo-inositol-1,4,5-trisphosphate -> 1D-myo-inositol-1,4,5,6-tetrakisphosphate + ADP + H+ in the nucleus. HMR_8804 (EC 2.7.1.151), encoded by IPMK.
- ATP + D-myo-inositol-1,4,5-trisphosphate -> 1D-myo-inositol-1,3,4,5-tetrakisphosphate + ADP + H+ in the nucleus. HMR_8805 (EC 2.7.1.151), encoded by IPMK.
- H2O + phosphatidylinositol-3,4,5-trisphosphate -> phosphatidylinositol-4,5-bisphosphate + Pi in the nucleus. HMR_8807 (EC 3.1.3.67), encoded by PTEN.
- ATP + phosphatidylinositol-4,5-bisphosphate -> ADP + H+ + phosphatidylinositol-3,4,5-trisphosphate in the nucleus. HMR_8816, encoded by PIK3CB or PIK3CA.
- H2O + phosphatidylinositol-3,4,5-trisphosphate -> 1-phosphatidyl-1D-myo-inositol-3,4-bisphosphate + Pi in the nucleus. HMR_8808, encoded by INPPL1 or INPP5D.
- 1-phosphatidyl-1D-myo-inositol-3,4-bisphosphate + H2O -> 1-phosphatidyl-1D-myo-inositol-4-phosphate + Pi in the nucleus. HMR_8809, encoded by MTM1.
- 1-phosphatidyl-1D-myo-inositol-4-phosphate + ATP -> 1-phosphatidyl-1D-myo-inositol-3,4-bisphosphate + ADP + H+ in the nucleus. HMR_8819, encoded by PIK3C2A and PIK3C2B.
- 1-phosphatidyl-1D-myo-inositol-3,4-bisphosphate + H2O -> 1-phosphatidyl-1D-myo-inositol-3-phosphate + Pi in the nucleus. HMR_8810, encoded by INPP4A or INPP4B.
- 1-phosphatidyl-1D-myo-inositol-3-phosphate + H2O -> PI pool + Pi in the nucleus. HMR_8812, encoded by MTM1.
- ATP + PI pool -> 1-phosphatidyl-1D-myo-inositol-3-phosphate + ADP + H+ in the nucleus. HMR_8829, encoded by PIK3C3.
- 1-phosphatidyl-1D-myo-inositol-3-phosphate + ATP -> 1-phosphatidyl-1D-myo-inositol-3,4-bisphosphate + ADP + H+ in the nucleus. HMR_8814, encoded by PIP5K1A or PIP5KL1 or PIP5K1C.
- 1-phosphatidyl-1D-myo-inositol-3,4-bisphosphate + ATP -> ADP + H+ + phosphatidylinositol-3,4,5-trisphosphate in the nucleus. HMR_8811, encoded by PIP5K1A or PIP5KL1 or PIP5K1C.
- ATP + PI pool -> 1-phosphatidyl-1D-myo-inositol-4-phosphate + ADP + H+ in the nucleus. HMR_8830, encoded by PI4K2B or PI4KB or PI4K2A or PI4KA or ENSG00000281028.
- 1-phosphatidyl-1D-myo-inositol-4-phosphate + ATP -> ADP + H+ + phosphatidylinositol-4,5-bisphosphate in the nucleus. HMR_8821, encoded by PIP5K1A or PIP5KL1 or PIP5K1C.
- H2O + phosphatidylinositol-4,5-bisphosphate -> 1-phosphatidyl-1D-myo-inositol-4-phosphate + Pi in the nucleus. HMR_8817, encoded by SYNJ2 or OCRL or INPP5E or SYNJ1 or INPP5B.
- H2O + phosphatidylinositol-4,5-bisphosphate -> 1,2-diacylglycerol-LD-TAG pool + D-myo-inositol-1,4,5-trisphosphate + H+ in the nucleus. HMR_8818 (EC 3.1.4.11), encoded by PLCD4 or PLCG1 or PLCB2 or PLCE1 or PLCB3 or PLCD3 or PLCD1 or ENSG00000197943.
- ATP + PI pool -> 1-phosphatidyl-1D-myo-inositol-5-phosphate + ADP in the nucleus. HMR_8831, encoded by PIP5K1A or PIP5KL1 or PIP5K1C.
- 1-phosphatidyl-1D-myo-inositol-5-phosphate + ATP -> ADP + phosphatidylinositol-4,5-bisphosphate in the nucleus. HMR_8826, encoded by PIP4K2A or PIP4K2C or PIP4K2B.